Model Exported from COBRA Toolbox (emilpaulitz/PCM): Biosynthesis of various nucleotide sugars
Organism: an organism or community that the file does not name
3 reactions and 1 gene.

- H+, proton + D-Mannose 1-phosphate + Guanosine triphosphate + 0.447799 prot_standard => Diphosphate, Pyrophosphate + GDP-mannose in the chloroplast. GTP:alpha-D-mannose-1-phosphate guanylyltransferase (EC 2.7.7.13), no gene assigned. Imported from aragem model, gpr from Uniprot
- GDP-mannose + 1.28653 prot_Q9SNY3 => H2O, water + GDP-4-dehydro-6-deoxy-D-mannose in the chloroplast. GDP-alpha-D-mannose 4,6-hydro-lyase (GDP-4-dehydro-alpha-D-rhamnose-forming); (EC 4.2.1.47), encoded by At5g66280. Evidence and GPR from Uniprot or BRENDA
- NADPH + H+, proton + GDP-4-dehydro-6-deoxy-D-mannose + 0.447799 prot_standard => NADP+ + GDP-L-fucose in the chloroplast. GDP-L-fucose:NADP+ 4-oxidoreductase (3,5-epimerizing) (EC 1.1.1.271), no gene assigned. Imported from aragem model, gpr from Uniprot